A KEGG organism pathway
Organism: Porphyrobacter sp. CACIAM 03H1 (Prokaryotes > Bacteria > Alphaproteobacteria > Porphyrobacter)
Genes are placed on KEGG's reference pathway by orthology. The organism may not use every step.
Only part of this genome's gene assignments is listed here.

Reaction sequence 1 (genes listed for only part of it)
Step 1: D-Glucose 1-phosphate => dTDP-glucose. dTTP + D-Glucose 1-phosphate <=> Diphosphate + dTDP-glucose (R02328, EC 2.7.7.24). Catalysed by glucose-1-phosphate thymidylyltransferase: rfbA (CBR61_00015), rfbA (CBR61_01630).
Step 2: dTDP-glucose => dTDP-4-oxo-6-deoxy-D-glucose. dTDP-glucose <=> dTDP-4-oxo-6-deoxy-D-glucose + H2O (R06513, EC 4.2.1.46). Catalysed by dTDP-glucose 4,6-dehydratase: rfbB (CBR61_01605).
Step 3: dTDP-4-oxo-6-deoxy-D-glucose <=> dTDP-4-dehydro-beta-L-rhamnose (R06514, EC 5.1.3.13). Catalysed by dTDP-4-dehydrorhamnose 3,5-epimerase: rfbC (CBR61_00010), rfbC (CBR61_01625).
Step 4: dTDP-4-dehydro-beta-L-rhamnose => dTDP-L-rhamnose. Reaction R02777.

Name of this pathway: Polyketide sugar unit biosynthesis - Porphyrobacter sp. CACIAM 03H1
KEGG pathway porc00523
Class: Metabolism > Metabolism of terpenoids and polyketides
